PlantCoreMetabolism v2.0.0 (corihart/Thesis_code): ureacycle
Organism: an organism or community that the file does not name
5 reactions.

- NH3 + 1.8 ATP + CARBON-DIOXIDE + 0.2 aATP + H2O → 0.4 aADP + 2.8 H+ + 1.6 ADP + CARBAMOYL-P + Pi in the plastid. RXN-13202:carbamoyl-phosphate synthetase I (EC 6.3.4.16), no gene assigned.
- L-ORNITHINE + CARBAMOYL-P ⇌ H+ + L-CITRULLINE + Pi in the plastid. ORNCARBAMTRANSFER-RXN:Ornithine carbamoyltransferase (EC 2.1.3.3), no gene assigned.
- 0.9 ATP + 0.1 aATP + L-ASPARTATE + L-CITRULLINE → 1.55 H+ + AMP + 0.45 bPPI + L-ARGININO-SUCCINATE + 0.55 PPi in the plastid. ARGSUCCINSYN-RXN:argininosuccinate synthetase (EC 6.3.4.5), no gene assigned.
- L-ARGININO-SUCCINATE → 0.07 ARG + 0.93 L-Arginine + Fumarate + 0.07 H+ in the plastid. ARGSUCCINLYA-RXN:Argininosuccinate lyase (EC 4.3.2.1), no gene assigned.
- L-Arginine + H2O → L-ORNITHINE + Urea in the mitochondrion. ARGINASE-RXN:Arginase (EC 3.5.3.1), no gene assigned.